S17_minglc_871_04-11-2021 (andreas-wagner-uzh/community-assembly-2022): Pentose phosphate pathway
Organism: an organism or community that the file does not name
5 reactions.
The model file names no subsystems; reactions are grouped by the subsystem or pathway that their identifiers have in BiGG, VMH, KEGG or MetaCyc, so a group may be only a fragment of its pathway.

1. 2-Deoxy-D-ribose-5-phosphate acetaldehyde-lyase (R01066)
   deoxyribose-5-phosphate ⇌ Acetaldehyde + Glyceraldehyde3-phosphate  (cytosol)

2. Sedoheptulose-7-phosphate:D-glyceraldehyde-3-phosphate (R08575)
   Glyceraldehyde3-phosphate + s7p ⇌ D-fructose-6-phosphate + D-Erythrose4-phosphate  (cytosol)

3. beta-D-Glucose-6-phosphate:NADP+ 1-oxoreductase (R02736)
   NADP + beta-D-Glucose 6-phosphate → NADPH + H+ + 6pgl  (cytosol)

4. beta-D-Glucose:NADP+ 1-oxoreductase (R01521)
   NADP + beta-D-Glucose ⇌ NADPH + H+ + Gluconolactone  (cytosol)

5. D-glucose:NADP+ 1-oxidoreductase (R07147)
   NADP + D-Glucose ⇌ NADPH + H+ + Gluconolactone  (cytosol)